One subsystem of AGORA2 Bacillus cereus SJ1, a genome-scale metabolic model of Bacillus cereus SJ1, version 2.01: 12 reactions and 17 genes.

reaction | equation | compartment | EC | gene rule | PMID
Acetyl-CoA:acetoacetyl-CoA transferase, reversible | Acetoacetyl-CoA + Acetate <=> Acetoacetate + Acetyl-CoA | cytosol | 2.8.3.8 | BCSJ1_RS15950 and BCSJ1_RS15945 | -
(R)-3-Hydroxybutanoate:NAD+ oxidoreductase | (R)-3-hydroxybutyrate + NAD+ <=> Acetoacetate + H+ + NADH | cytosol | 1.1.1.30 | BCSJ1_RS21970 | -
acetoin dehydrogenase complex | (R)-Acetoin + CoA + NAD+ <=> Acetaldehyde + Acetyl-CoA + H+ + NADH | cytosol | 2.3.1.190 | BCSJ1_RS15845 and BCSJ1_RS15835 and BCSJ1_RS15850 and unknown gene | -
Acetyl-CoA:butyrate-CoA transferase, reversible | Acetate + Butanoyl-CoA <=> Acetyl-CoA + Butyrate | cytosol | 2.8.3.8 | BCSJ1_RS15950 and BCSJ1_RS15945 | -
Butyrate kinase, reversible | ATP + Butyrate <=> ADP + Butanoyl phosphate | cytosol | 2.7.2.7 | BCSJ1_RS21120 | -
acetolactate decarboxylase | (S)-2-Acetolactate + H+ => (R)-Acetoin + CO2 | cytosol | 4.1.1.5 | BCSJ1_RS22200 | -
R R butanediol dehydrogenase | R R 2 3 Butanediol + NAD+ <=> (R)-Acetoin + H+ + NADH | cytosol | 1.1.1.4 | BCSJ1_RS03325 | -
Hydroxymethylglutaryl-CoA lyase | Hydroxymethylglutaryl-CoA => Acetoacetate + Acetyl-CoA | cytosol | 4.1.3.4 | BCSJ1_RS24845 | -
acetoacetyl-CoA reductase reversible | Acetoacetyl-CoA + H+ + NADPH => (S)-3-hydroxybutanoyl-CoA(4-) + NADP+ | cytosol | - | BCSJ1_RS05280 | -
(S,S)-Butane-2,3-diol:NAD+ oxidoreductase | (S,S)-2,3-Butanediol + NAD+ <=> (S)-Acetoin + H+ + NADH | cytosol | 1.1.1.76 | BCSJ1_RS03325 | -
acyl-CoA dehydrogenase (butanoyl-CoA) | crotonoyl-CoA(4-) + H+ + NADH <=> Butanoyl-CoA + NAD+ | cytosol | 1.3.8.1 | BCSJ1_RS16160 or BCSJ1_RS05270 or BCSJ1_RS05275 or BCSJ1_RS27015 or BCSJ1_RS08510 | -
acyl-CoA dehydrogenase (butanoyl-CoA) | Butanoyl-CoA + FAD => crotonoyl-CoA(4-) + FADH2 | cytosol | - | BCSJ1_RS24830 | -

Subsystem: Butanoate metabolism